Streptomycin biosynthesis in Lachnospira eligens ATCC 27750
Subsystem of . (ModelSEED/MicrobiomeNotebooks), a genome-scale metabolic model of Lachnospira eligens ATCC 27750. It holds 6 reactions and 5 genes.
The model file names no subsystems; reactions are grouped by the subsystem or pathway that their identifiers have in BiGG, VMH, KEGG or MetaCyc, so a group may be only a fragment of its pathway.

1. dTTP:alpha-D-glucose-1-phosphate thymidylyltransferase (rxn01675_c0), EC 2.7.7.24
   Glucose-1-phosphate + TTP => PPi + dTDPglucose  (cytosol)
   Genes: OIBLLI_06870

2. dTDPglucose 4,6-hydro-lyase (rxn01997_c0), EC 4.2.1.46
   dTDPglucose => H2O + dTDP-4-oxo-6-deoxy-D-glucose  (cytosol)
   Genes: OIBLLI_06875

3. dTDP-4-dehydro-6-deoxy-D-glucose 3,5-epimerase (rxn02000_c0), EC 5.1.3.13
   dTDP-4-oxo-6-deoxy-D-glucose <=> dTDP-4-oxo-L-rhamnose  (cytosol)
   Genes: OIBLLI_06885

4. dTDP-6-deoxy-L-mannose:NADP+ 4-oxidoreductase (rxn02003_c0), EC 1.1.1.133
   NADP + dTDP-rhamnose <=> NADPH + H+ + dTDP-4-oxo-L-rhamnose  (cytosol)
   Genes: OIBLLI_06880

5. ATP:D-glucose 6-phosphotransferase (rxn00216_c0), EC 2.7.1.1, 2.7.1.2
   ATP + D-Glucose <=> ADP + H+ + D-glucose-6-phosphate  (cytosol)
   Genes: OIBLLI_07650

6. 1D-myo-inositol-3-phosphate lyase (isomerizing) (rxn05072_c0), EC 5.5.1.4
   D-glucose-6-phosphate => Inositol 3-phosphate  (cytosol)